A KEGG organism pathway
Organism: Wigglesworthia glossinidia endosymbiont of Glossina brevipalpis (Prokaryotes > Bacteria > Enterobacteria > Wigglesworthia)
Genes are placed on KEGG's reference pathway by orthology. The organism may not use every step.

## Reactions
  L-Tyrosine => L-Tyrosyl-tRNA(Tyr). ATP + L-Tyrosine + tRNA(Tyr) <=> AMP + Diphosphate + L-Tyrosyl-tRNA(Tyr) (R02918, EC 6.1.1.1). Catalysed by tyrosyl-tRNA synthetase: tyrS.
  L-Alanine => L-Alanyl-tRNA. ATP + L-Alanine + tRNA(Ala) <=> AMP + Diphosphate + L-Alanyl-tRNA (R03038, EC 6.1.1.7). Catalysed by alanyl-tRNA synthetase: alaS.
  L-Arginine => L-Arginyl-tRNA(Arg). ATP + L-Arginine + tRNA(Arg) <=> AMP + Diphosphate + L-Arginyl-tRNA(Arg) (R03646, EC 6.1.1.19). Catalysed by arginyl-tRNA synthetase: argS.
  L-Asparagine => L-Asparaginyl-tRNA(Asn). ATP + L-Asparagine + tRNA(Asn) <=> AMP + Diphosphate + L-Asparaginyl-tRNA(Asn) (R03648, EC 6.1.1.22). Catalysed by asparaginyl-tRNA synthetase: asnS.
  L-Cysteine => L-Cysteinyl-tRNA(Cys). ATP + L-Cysteine + tRNA(Cys) <=> AMP + Diphosphate + L-Cysteinyl-tRNA(Cys) (R03650, EC 6.1.1.16). Catalysed by cysteinyl-tRNA synthetase: cysS.
  L-Glutamine => Glutaminyl-tRNA. ATP + L-Glutamine + tRNA(Gln) <=> AMP + Diphosphate + Glutaminyl-tRNA (R03652, EC 6.1.1.18). Catalysed by glutaminyl-tRNA synthetase: glnS.
  Glycine => Glycyl-tRNA(Gly). ATP + Glycine + tRNA(Gly) <=> AMP + Diphosphate + Glycyl-tRNA(Gly) (R03654, EC 6.1.1.14). Catalysed by glycyl-tRNA synthetase alpha chain: glyQ; glycyl-tRNA synthetase beta chain: glyS.
  L-Histidine => L-Histidyl-tRNA(His). ATP + L-Histidine + tRNA(His) <=> AMP + Diphosphate + L-Histidyl-tRNA(His) (R03655, EC 6.1.1.21). Catalysed by histidyl-tRNA synthetase: hisS.
  L-Isoleucine => L-Isoleucyl-tRNA(Ile). ATP + L-Isoleucine + tRNA(Ile) <=> AMP + Diphosphate + L-Isoleucyl-tRNA(Ile) (R03656, EC 6.1.1.5). Catalysed by isoleucyl-tRNA synthetase: ileS.
  L-Leucine => L-Leucyl-tRNA. ATP + L-Leucine + tRNA(Leu) <=> AMP + Diphosphate + L-Leucyl-tRNA (R03657, EC 6.1.1.4). Catalysed by leucyl-tRNA synthetase: leuS.
  L-Lysine => L-Lysyl-tRNA. ATP + L-Lysine + tRNA(Lys) <=> AMP + Diphosphate + L-Lysyl-tRNA (R03658, EC 6.1.1.6). Catalysed by lysyl-tRNA synthetase, class II: lysS.
  L-Methionine => L-Methionyl-tRNA. ATP + L-Methionine + tRNA(Met) <=> AMP + Diphosphate + L-Methionyl-tRNA (R03659, EC 6.1.1.10). Catalysed by methionyl-tRNA synthetase: metG.
  L-Methionyl-tRNA + 10-Formyltetrahydrofolate <=> Tetrahydrofolate + N-Formylmethionyl-tRNA (R03940, EC 2.1.2.9). Catalysed by methionyl-tRNA formyltransferase: fmt.
  L-Phenylalanine => L-Phenylalanyl-tRNA(Phe). ATP + L-Phenylalanine + tRNA(Phe) <=> AMP + Diphosphate + L-Phenylalanyl-tRNA(Phe) (R03660, EC 6.1.1.20). Catalysed by phenylalanyl-tRNA synthetase alpha chain: pheS; phenylalanyl-tRNA synthetase beta chain: pheT.
  L-Proline => L-Prolyl-tRNA(Pro). ATP + L-Proline + tRNA(Pro) <=> AMP + Diphosphate + L-Prolyl-tRNA(Pro) (R03661, EC 6.1.1.15). Catalysed by prolyl-tRNA synthetase: proS.
  L-Serine => L-Seryl-tRNA(Ser). ATP + L-Serine + tRNA(Ser) <=> AMP + Diphosphate + L-Seryl-tRNA(Ser) (R03662, EC 6.1.1.11). Catalysed by seryl-tRNA synthetase: serS.
  L-Threonine => L-Threonyl-tRNA(Thr). ATP + L-Threonine + tRNA(Thr) <=> AMP + Diphosphate + L-Threonyl-tRNA(Thr) (R03663, EC 6.1.1.3). Catalysed by threonyl-tRNA synthetase: thrS.
  L-Tryptophan => L-Tryptophanyl-tRNA(Trp). ATP + L-Tryptophan + tRNA(Trp) <=> AMP + Diphosphate + L-Tryptophanyl-tRNA(Trp) (R03664, EC 6.1.1.2). Catalysed by tryptophanyl-tRNA synthetase: trpS.
  L-Valine => L-Valyl-tRNA(Val). ATP + L-Valine + tRNA(Val) <=> AMP + Diphosphate + L-Valyl-tRNA(Val) (R03665, EC 6.1.1.9). Catalysed by valyl-tRNA synthetase: valS.
  L-Aspartate => L-Aspartyl-tRNA(Asp). tRNA(Asp) + L-Aspartate + ATP <=> L-Aspartyl-tRNA(Asp) + Diphosphate + AMP (R05577, EC 6.1.1.12). Catalysed by aspartyl-tRNA synthetase: aspS.
  L-Glutamate => L-Glutamyl-tRNA(Glu). tRNA(Glu) + L-Glutamate + ATP <=> L-Glutamyl-tRNA(Glu) + Diphosphate + AMP (R05578, EC 6.1.1.17). Catalysed by glutamyl-tRNA synthetase: gltX.
  L-Serine => L-Seryl-tRNA(Sec). ATP + L-Serine + tRNA(Sec) <=> AMP + Diphosphate + L-Seryl-tRNA(Sec) (R08218, EC 6.1.1.11). Catalysed by seryl-tRNA synthetase: serS.

## Other genes on the map
  ala-GGC: ala-GGC [K14218]
  ala-TGC: ala-TGC [K14218]
  arg-ACG: arg-ACG [K14219]
  arg-CCG: arg-CCG [K14219]
  arg-TCT: arg-TCT [K14219]
  asn-GTT: asn-GTT [K14220]
  asp-GTC: asp-GTC [K14221]
  cys-GCA: cys-GCA [K14222]
  gln-TTG: gln-TTG [K14223]
  glu-TTC-1: glu-TTC [K14224]
  glu-TTC-2: glu-TTC [K14224]
  gly-GCC: gly-GCC [K14225]
  gly-TCC: gly-TCC [K14225]
  his-GTG: his-GTG [K14226]
  ile-GAT: ile-GAT [K14227]
  leu-CAA: leu-CAA [K14228]
  leu-GAG: leu-GAG [K14228]
  leu-TAA: leu-TAA [K14228]
  leu-TAG: leu-TAG [K14228]
  lys-TTT: lys-TTT [K14229]
  met-CAT-1: met-CAT [K14230]
  met-CAT-2: met-CAT [K14230]
  met-CAT-3: met-CAT [K14230]
  phe-GAA: phe-GAA [K14231]
  pro-TGG: pro-TGG [K14232]
  ser-GCT: ser-GCT [K14233]
  ser-GGA: ser-GGA [K14233]
  ser-TGA: ser-TGA [K14233]
  thr-GGT: thr-GGT [K14234]
  thr-TGT: thr-TGT [K14234]
  trp-CCA: trp-CCA [K14235]
  tyr-GTA: tyr-GTA [K14236]
  val-GAC: val-GAC [K14237]
  val-TAC: val-TAC [K14237]

Name of this pathway: Aminoacyl-tRNA biosynthesis - Wigglesworthia glossinidia endosymbiont of Glossina brevipalpis
KEGG pathway wbr00970
Class: Genetic Information Processing > Translation
